One subsystem of Skeletal Muscle ['T1(81365)'] (ACabbia/tissueModels-distance), a genome-scale metabolic model of an organism or community that the file does not name: 439 reactions and 60 genes (part 3 of 3).
The model file names no subsystems; reactions are grouped by the subsystem or pathway that their identifiers have in BiGG, VMH, KEGG or MetaCyc, so a group may be only a fragment of its pathway.

307. isomerization(C12:1)x
   cis-dodec-3-enoyl-CoA(4-) -> trans-dodec-2-enoyl-CoA(4-)  (peroxisome)
   Genes: HGNC:14601 or HGNC:3247

308. fatty acid beta oxidation(C14:2-->C12:2)x
   coenzyme A(4-) + H2O + NAD(1-) + dioxygen + (3E,5Z)-tetradecadienoyl-CoA(4-) -> acetyl-CoA(4-) + hydrogen peroxide + H+ + NADH(2-) + (3Z,6Z)-dodecadienoyl-CoA(4-)  (peroxisome)
   Genes: HGNC:119 and HGNC:3247 and HGNC:5213 and HGNC:82

309. isomerization(C12:2)x
   4 H+ + (3Z,6Z)-dodecadienoyl-CoA(4-) -> 2,6-dodecadienoylcoa  (peroxisome)
   Genes: HGNC:14601 or HGNC:3247

310. fatty acid beta oxidation(C12:2-->C10:1)x
   2,6-dodecadienoylcoa + coenzyme A(4-) + H2O + NAD(1-) -> acetyl-CoA(4-) + cis-dec-4-enoyl-CoA + H+ + NADH(2-)  (peroxisome)
   Genes: HGNC:3247 and HGNC:5213 and HGNC:82

311. RE1519
   cis-dec-4-enoyl-CoA + FAD -> (2-trans,4-cis)-deca-2,4-dienoyl-CoA + FADH2(2-)  (peroxisome)

312. RE1516
   FAD + linoleoyl-CoA <-> trans,cis,cis-2,9,12-octadecatrienoyl-CoA + FADH2(2-)  (peroxisome)

313. RE1523
   trans,cis,cis-2,9,12-octadecatrienoyl-CoA + H2O <-> (3S)-3-hydroxylinoleoyl-CoA  (peroxisome)
   Genes: HGNC:3247

314. fatty acid beta oxidation(C10:1-->C10:2)x
   cis-dec-4-enoyl-CoA + dioxygen -> (2-trans,4-cis)-deca-2,4-dienoyl-CoA + hydrogen peroxide  (peroxisome)
   Genes: HGNC:119

315. fatty acid beta oxidation(C14:3-->C12:3)x
   5,8,11-tetradecatrienoylcoa + coenzyme A(4-) + H2O + NAD(1-) + dioxygen -> 3,6,9-dodecatrienoylcoa + acetyl-CoA(4-) + hydrogen peroxide + H+ + NADH(2-)  (peroxisome)
   Genes: HGNC:119 and HGNC:3247 and HGNC:5213 and HGNC:82

316. isomerization(C12:3)x
   3,6,9-dodecatrienoylcoa -> 2,6,9-dodecatrienoylcoa  (peroxisome)
   Genes: HGNC:14601 or HGNC:3247

317. fatty acid beta oxidation(C14DC-->C12DC)x
   tetradecanedioylcoa + coenzyme A(4-) + H2O + NAD(1-) + dioxygen -> acetyl-CoA(4-) + dodecanedioylcoa + hydrogen peroxide + H+ + NADH(2-)  (peroxisome)
   Genes: HGNC:119 and HGNC:3247 and HGNC:5213 and HGNC:82

318. fatty acid beta xoidation(C16:1-->C14:1)x
   coenzyme A(4-) + H2O + 7-hexadecenoylcoa + NAD(1-) + dioxygen -> acetyl-CoA(4-) + hydrogen peroxide + H+ + NADH(2-) + 5-tetradecenoylcoa  (peroxisome)
   Genes: HGNC:119 and HGNC:3247 and HGNC:5213 and HGNC:82

319. fatty acid beta oxidation(C16:3-->C14:2)x
   2,7,10-hexadecatrienoylcoa + coenzyme A(4-) + H2O + NAD(1-) -> acetyl-CoA(4-) + H+ + NADH(2-) + (3E,5Z)-tetradecadienoyl-CoA(4-)  (peroxisome)
   Genes: HGNC:3247 and HGNC:5213 and HGNC:82

320. fatty acid beta oxidation(C16:4-->C14:3)x
   2,7,10,13-hexadecatetraenoylcoa + coenzyme A(4-) + H2O + NAD(1-) -> 5,8,11-tetradecatrienoylcoa + acetyl-CoA(4-) + H+ + NADH(2-)  (peroxisome)
   Genes: HGNC:3247 and HGNC:5213 and HGNC:82

321. fatty acid beta oxidation(C16DC-->C14DC)x
   coenzyme A(4-) + H2O + hexadecanedioylcoa + NAD(1-) + dioxygen -> acetyl-CoA(4-) + tetradecanedioylcoa + hydrogen peroxide + H+ + NADH(2-)  (peroxisome)
   Genes: HGNC:119 and HGNC:3247 and HGNC:5213 and HGNC:82

322. fatty acid beta xoidation(C18:1-->C16:1)x
   coenzyme A(4-) + H2O + NAD(1-) + dioxygen + oleoyl-CoA(4-) -> acetyl-CoA(4-) + hydrogen peroxide + H+ + 7-hexadecenoylcoa + NADH(2-)  (peroxisome)
   Genes: HGNC:119 and HGNC:3247 and HGNC:5213 and HGNC:82

323. fatty acid beta oxidation(C18:4-->C16:3)x
   2,6,9,12-octadecatetraenoylcoa + coenzyme A(4-) + H2O + NAD(1-) -> 4,7,10-hexadecatrienoylcoa + acetyl-CoA(4-) + H+ + NADH(2-)  (peroxisome)
   Genes: HGNC:3247 and HGNC:5213 and HGNC:82

324. fatty acid beta oxidation(C16:3-->C16:4)x
   4,7,10-hexadecatrienoylcoa + dioxygen -> hydrogen peroxide + 2,4,7,10-hexadecatetraenoylcoa  (peroxisome)
   Genes: HGNC:119

325. fatty acid beta oxidation(C16:4-->C16:3)x
   H+ + 2,4,7,10-hexadecatetraenoylcoa + NADPH(4-) -> 3,7,10-hexadecatrienoylcoa + NADP(3-)  (peroxisome)
   Genes: HGNC:2754

326. isomerization(C16:3)x
   3,7,10-hexadecatrienoylcoa -> 2,7,10-hexadecatrienoylcoa  (peroxisome)
   Genes: HGNC:14601 or HGNC:3247

327. fatty acid beta oxidation(C18:4-->C16:4)x
   coenzyme A(4-) + H2O + NAD(1-) + dioxygen + (6Z,9Z,12Z,15Z)-octadecatetraenoyl-CoA(4-) -> 4,7,10,13-hexadecatetraenoylcoa + acetyl-CoA(4-) + hydrogen peroxide + H+ + NADH(2-)  (peroxisome)
   Genes: HGNC:119 and HGNC:3247 and HGNC:5213 and HGNC:82

328. fatty acid beta oxidation(C16:4-->C16:5)x
   4,7,10,13-hexadecatetraenoylcoa + dioxygen -> hydrogen peroxide + 2,4,7,10,13-hexadecapentaenoylcoa  (peroxisome)
   Genes: HGNC:119

329. fatty acid beta oxidation(C16:5-->C16:4)x
   H+ + 2,4,7,10,13-hexadecapentaenoylcoa + NADPH(4-) -> 3,7,10,13-hexadecatetraenoylcoa + NADP(3-)  (peroxisome)
   Genes: HGNC:2754

330. isomerization(C16:4)x
   3,7,10,13-hexadecatetraenoylcoa -> 2,7,10,13-hexadecatetraenoylcoa  (peroxisome)
   Genes: HGNC:14601 or HGNC:3247

331. fatty acid beta xoidation(C20:1-->C18:1)x
   coenzyme A(4-) + 11-eicosenoylcoa + H2O + NAD(1-) + dioxygen -> acetyl-CoA(4-) + hydrogen peroxide + H+ + NADH(2-) + oleoyl-CoA(4-)  (peroxisome)
   Genes: HGNC:119 and HGNC:3247 and HGNC:5213 and HGNC:82

332. fatty acid beta oxidation(C20:5-->C18:4)x
   coenzyme A(4-) + 2,5,8,11,14-eicosapentaenoylcoa + H2O + NAD(1-) -> 3,6,9,12-octadecatetraenoylcoa + acetyl-CoA(4-) + H+ + NADH(2-)  (peroxisome)
   Genes: HGNC:3247 and HGNC:5213 and HGNC:82

333. isomerization(C18:4)x
   3,6,9,12-octadecatetraenoylcoa -> 2,6,9,12-octadecatetraenoylcoa  (peroxisome)
   Genes: HGNC:14601 or HGNC:3247

334. fatty acid beta oxidation(C22:1-->C20:1)x
   coenzyme A(4-) + 13-docosenoylcoa + H2O + NAD(1-) + dioxygen -> acetyl-CoA(4-) + 11-eicosenoylcoa + hydrogen peroxide + H+ + NADH(2-)  (peroxisome)
   Genes: HGNC:119 and HGNC:3247 and HGNC:5213 and HGNC:82

335. fatty acid beta oxidation(C22:5-->C20:4)x
   2,7,10,13,16-docosapentenoylcoa + coenzyme A(4-) + H2O + NAD(1-) -> acetyl-CoA(4-) + 5,8,11,14-eicosatetraenoylcoa + H+ + NADH(2-)  (peroxisome)
   Genes: HGNC:3247 and HGNC:5213 and HGNC:82

336. fatty acid beta oxidation(C20:4-->C20:5)x
   5,8,11,14-eicosatetraenoylcoa + dioxygen -> 2,5,8,11,14-eicosapentaenoylcoa + hydrogen peroxide  (peroxisome)
   Genes: HGNC:119

337. fatty acid beta oxidation(C24:1-->C22:1)x
   coenzyme A(4-) + H2O + NAD(1-) + (15Z)-tetracosenoyl-CoA(4-) + dioxygen -> acetyl-CoA(4-) + 13-docosenoylcoa + hydrogen peroxide + H+ + NADH(2-)  (peroxisome)
   Genes: (HGNC:10606 and HGNC:119 and HGNC:5213) or (HGNC:119 and HGNC:5213 and HGNC:82)

338. Fatty acid beta oxidation(C24-->C22)x
   coenzyme A(4-) + H2O + NAD(1-) + dioxygen + tetracosanoyl-CoA(4-) -> acetyl-CoA(4-) + behenoyl-CoA(4-) + hydrogen peroxide + H+ + NADH(2-)  (peroxisome)
   Genes: HGNC:119 and HGNC:3247 and HGNC:5213 and HGNC:82

339. Beta oxidation of long chain fatty acid
   coenzyme A(4-) + behenoyl-CoA(4-) + H2O + NAD(1-) + dioxygen -> acetyl-CoA(4-) + icosanoyl-CoA + hydrogen peroxide + H+ + NADH(2-)  (peroxisome)
   Genes: (HGNC:10606 and HGNC:119 and (HGNC:3247 or HGNC:5213)) or (HGNC:119 and (HGNC:3247 or HGNC:5213) and HGNC:82)

340. production of suberyl carnitine
   (R)-carnitine + suberylcoa <-> suberyl carnitine + coenzyme A(4-)  (peroxisome)
   Genes: HGNC:2366

341. Beta oxidation of long chain fatty acid
   cis-dec-4-enoyl-CoA + coenzyme A(4-) + H2O + NAD(1-) + NADPH(4-) + dioxygen -> acetyl-CoA(4-) + hydrogen peroxide + NADH(2-) + NADP(3-) + octanoyl-CoA(4-)  (peroxisome)
   Genes: (HGNC:10606 and HGNC:119 and HGNC:2754 and (HGNC:3247 or HGNC:5213)) or (HGNC:119 and HGNC:2754 and (HGNC:3247 or HGNC:5213) and HGNC:82)

342. Beta oxidation of long chain fatty acid
   coenzyme A(4-) + lauroyl-CoA(4-) + H2O + NAD(1-) + dioxygen -> acetyl-CoA(4-) + decanoyl-CoA(4-) + hydrogen peroxide + H+ + NADH(2-)  (peroxisome)
   Genes: (HGNC:10606 and HGNC:119 and (HGNC:3247 or HGNC:5213)) or (HGNC:119 and (HGNC:3247 or HGNC:5213) and HGNC:82)

343. Beta oxidation of long chain fatty acid
   C12:2 fatty acyl-coa, derived from C18:3 + coenzyme A(4-) + H2O + NAD(1-) -> acetyl-CoA(4-) + cis-dec-4-enoyl-CoA + H+ + NADH(2-)  (peroxisome)
   Genes: (HGNC:10606 and (HGNC:3247 or HGNC:5213)) or ((HGNC:3247 or HGNC:5213) and HGNC:82)

344. Beta oxidation of long chain fatty acid
   coenzyme A(4-) + H2O + NAD(1-) + dioxygen + myristoyl-CoA(4-) -> acetyl-CoA(4-) + lauroyl-CoA(4-) + hydrogen peroxide + H+ + NADH(2-)  (peroxisome)
   Genes: (HGNC:10606 and HGNC:119 and (HGNC:3247 or HGNC:5213)) or (HGNC:119 and (HGNC:3247 or HGNC:5213) and HGNC:82)

345. Beta oxidation of long chain fatty acid
   C14:2 fatty acyl-coa, derived from C18:3 + coenzyme A(4-) + H2O + NAD(1-) + dioxygen -> acetyl-CoA(4-) + C12:2 fatty acyl-coa, derived from C18:3 + hydrogen peroxide + H+ + NADH(2-)  (peroxisome)
   Genes: (HGNC:10606 and HGNC:119 and (HGNC:3247 or HGNC:5213)) or (HGNC:119 and (HGNC:3247 or HGNC:5213) and HGNC:82)

346. Beta oxidation of long chain fatty acid
   coenzyme A(4-) + H2O + NAD(1-) + dioxygen + palmitoyl-CoA(4-) -> acetyl-CoA(4-) + hydrogen peroxide + H+ + NADH(2-) + myristoyl-CoA(4-)  (peroxisome)
   Genes: (HGNC:10606 and HGNC:119 and (HGNC:3247 or HGNC:5213)) or (HGNC:119 and (HGNC:3247 or HGNC:5213) and HGNC:82)

347. EC:1.3.3.6
   dioxygen + myristoyl-CoA(4-) -> hydrogen peroxide + trans-tetradec-2-enoyl-CoA(4-)  (peroxisome)
   Genes: HGNC:119 or HGNC:121

348. (S)-3-Hydroxytetradecanoyl-CoA hydro-lyase Fatty acid elongation in mitochondria / Fatty acid metabolism EC:4.2.1.17
   H2O + trans-tetradec-2-enoyl-CoA(4-) -> (S)-3-hydroxytetradecanoyl-CoA(4-)  (peroxisome)
   Genes: HGNC:3151 and HGNC:3247 and HGNC:4801

349. Beta oxidation of long chain fatty acid
   C16:3 fatty acyl-coa, derived from C18:3 + coenzyme A(4-) + H2O + NAD(1-) + NADPH(4-) + dioxygen -> acetyl-CoA(4-) + C14:2 fatty acyl-coa, derived from C18:3 + hydrogen peroxide + NADH(2-) + NADP(3-)  (peroxisome)
   Genes: (HGNC:10606 and HGNC:119 and HGNC:2754 and (HGNC:3247 or HGNC:5213)) or (HGNC:119 and HGNC:2754 and (HGNC:3247 or HGNC:5213) and HGNC:82)

350. Beta oxidation of long chain fatty acid
   coenzyme A(4-) + H2O + gamma-linolenoyl-CoA(4-) + NAD(1-) + dioxygen -> acetyl-CoA(4-) + C16:3 fatty acyl-coa, derived from C18:3 + hydrogen peroxide + H+ + NADH(2-)  (peroxisome)
   Genes: (HGNC:10606 and HGNC:119 and (HGNC:3247 or HGNC:5213)) or (HGNC:119 and (HGNC:3247 or HGNC:5213) and HGNC:82)

351. Beta oxidation of long chain fatty acid
   C18:4 fatty acyl-coa + coenzyme A(4-) + H2O + NAD(1-) -> acetyl-CoA(4-) + C16:3 fatty acyl-coa, derived from C18:3 + H+ + NADH(2-)  (peroxisome)
   Genes: (HGNC:10606 and (HGNC:3247 or HGNC:5213)) or ((HGNC:3247 or HGNC:5213) and HGNC:82)

352. Beta oxidation of fatty acid
   coenzyme A(4-) + H2O + NAD(1-) + dioxygen + (6Z,9Z,12Z,15Z)-octadecatetraenoyl-CoA(4-) -> acetyl-CoA(4-) + C16:4 fatty acyl-coa, derived from C18:4 + hydrogen peroxide + H+ + NADH(2-)  (peroxisome)
   Genes: (HGNC:10606 and HGNC:119 and (HGNC:3247 or HGNC:5213)) or (HGNC:119 and (HGNC:3247 or HGNC:5213) and HGNC:82)

353. Beta oxidation of fatty acid
   C18:5 fatty acyl-coa, derived from C20:5 + coenzyme A(4-) + H2O + NAD(1-) -> acetyl-CoA(4-) + C16:4 fatty acyl-coa, derived from C18:4 + H+ + NADH(2-)  (peroxisome)
   Genes: (HGNC:10606 and (HGNC:3247 or HGNC:5213)) or ((HGNC:3247 or HGNC:5213) and HGNC:82)

354. Beta oxidation of long chain fatty acid
   (11Z)-eicosenoyl-CoA(4-) + coenzyme A(4-) + H2O + NAD(1-) + dioxygen -> acetyl-CoA(4-) + hydrogen peroxide + H+ + NADH(2-) + oleoyl-CoA(4-)  (peroxisome)
   Genes: (HGNC:10606 and HGNC:119 and (HGNC:3247 or HGNC:5213)) or (HGNC:119 and (HGNC:3247 or HGNC:5213) and HGNC:82)

355. Beta oxidation of long chain fatty acid
   arachidonoyl-CoA(4-) + coenzyme A(4-) + H2O + NAD(1-) + dioxygen -> acetyl-CoA(4-) + C18:4 fatty acyl-coa + hydrogen peroxide + H+ + NADH(2-)  (peroxisome)
   Genes: (HGNC:10606 and HGNC:119 and (HGNC:3247 or HGNC:5213)) or (HGNC:119 and (HGNC:3247 or HGNC:5213) and HGNC:82)

356. Beta oxidation of long chain fatty acid
   erucoyl-CoA(4-) + coenzyme A(4-) + H2O + NAD(1-) + dioxygen -> acetyl-CoA(4-) + (11Z)-eicosenoyl-CoA(4-) + hydrogen peroxide + H+ + NADH(2-)  (peroxisome)
   Genes: (HGNC:10606 and HGNC:119 and (HGNC:3247 or HGNC:5213)) or (HGNC:119 and (HGNC:3247 or HGNC:5213) and HGNC:82)

357. Beta oxidation of long chain fatty acid
   coenzyme A(4-) + docosa-4,7,10,13,16-pentaenoyl coenzyme A + H2O + NAD(1-) + NADPH(4-) + dioxygen -> acetyl-CoA(4-) + arachidonoyl-CoA(4-) + hydrogen peroxide + NADH(2-) + NADP(3-)  (peroxisome)
   Genes: (HGNC:10606 and HGNC:119 and HGNC:2754 and (HGNC:3247 or HGNC:5213)) or (HGNC:119 and HGNC:2754 and (HGNC:3247 or HGNC:5213) and HGNC:82)

358. RE2985
   arachidonoyl-CoA(4-) + dioxygen -> 2-trans-cis,cis,cis,cis-4,8,11,14-eicosapentaenoyl-CoA + hydrogen peroxide  (peroxisome)
   Genes: HGNC:119 or HGNC:120 or HGNC:121

359. Beta oxidation of long chain fatty acid
   coenzyme A(4-) + H2O + NAD(1-) + (15Z)-tetracosenoyl-CoA(4-) + dioxygen -> acetyl-CoA(4-) + erucoyl-CoA(4-) + hydrogen peroxide + H+ + NADH(2-)  (peroxisome)
   Genes: (HGNC:10606 and HGNC:119 and (HGNC:3247 or HGNC:5213)) or (HGNC:119 and (HGNC:3247 or HGNC:5213) and HGNC:82)

360. thioesterification of succinyl coa for release into cytosol, EC 3.1.2.3
   H2O + succinyl-CoA(5-) -> coenzyme A(4-) + H+ + succinate(2-)  (peroxisome)
   Genes: HGNC:15919 or HGNC:19748

361. fatty acid beta oxidation(C22:6-->C22:5)x
   2,4,7,10,13,16-docosahexenoylcoa + H+ + NADPH(4-) -> 3,7,10,13,16-docosapentenoylcoa + NADP(3-)  (peroxisome)
   Genes: HGNC:2754

362. isomerization(C22:5)x
   3,7,10,13,16-docosapentenoylcoa -> 2,7,10,13,16-docosapentenoylcoa  (peroxisome)
   Genes: HGNC:14601 or HGNC:3247

363. RE2997
   gamma-linolenoyl-CoA(4-) + dioxygen -> 2E,6Z,9Z,12Z-octadecatetraenoyl-CoA + hydrogen peroxide  (peroxisome)
   Genes: HGNC:119 or HGNC:120 or HGNC:121

364. RE2990
   2E,6Z,9Z,12Z-octadecatetraenoyl-CoA + H2O <-> 3(S)-hydroxy-6Z,9Z,12Z-octadecatrienoyl-CoA  (peroxisome)
   Genes: HGNC:3247

365. RE2624
   3alpha,7alpha,12alpha-trihydroxy-5beta-cholestan-26-oyl-CoA <-> (25R)-3alpha,7alpha,12alpha-trihydroxy-5beta-cholestan-26-oyl-CoA(4-) + 4 H+  (peroxisome)
   Genes: HGNC:451

366. RE2986
   trans-2-cis,cis,cis-8,11,14-eicosatetraenoyl-CoA + H2O <-> 3(S)-hydroxy-dihomo-gama-linolenoyl-CoA  (peroxisome)
   Genes: HGNC:3247

367. RE3004
   trans-2-cis-8-tetradecadienoyl-CoA + H2O <-> (3S)-3-hydroxy-cis-8-tetradecenoyl-CoA  (mitochondrion)
   Genes: HGNC:3151 or HGNC:3247 or HGNC:4801 or HGNC:4803

368. RE3192
   4(R),8-dimethyl-trans-2-nonenoyl-CoA + H2O <-> 3(S)-hydroxy-4(R),8-dimethyl-nonanoyl-CoA  (mitochondrion)
   Genes: HGNC:3151 or HGNC:3247 or HGNC:4801 or HGNC:4803

369. RE3247
   3alpha,7alpha,12alpha-trihydroxy-5beta-cholestan-26-oyl-CoA + dioxygen -> 3alpha,7alpha,12alpha-trihydroxy-5beta-cholest-24-en-26-oyl-CoA + hydrogen peroxide + 4 H+  (peroxisome)
   Genes: HGNC:119 or HGNC:120 or HGNC:121

370. production of propionylcarnitine
   (R)-carnitine + propionyl-CoA(4-) -> coenzyme A(4-) + O-propanoylcarnitine  (cytoplasm)
   Genes: HGNC:18540 or HGNC:2328 or HGNC:2329

371. fatty acid alpha oxidation(2-Hydroxyphytanoyl-CoA)(nad)x
   H2O + NAD(1-) + 2-hydroxyphytanoyl-CoA(4-) -> formyl-CoA(4-) + 2 H+ + NADH(2-) + pristanic acid  (peroxisome)
   Genes: HGNC:17856 and HGNC:403

372. fatty acid beta oxidation(C16-->C16OH)m
   FAD + H2O + palmitoyl-CoA(4-) -> (S)-3-hydroxypalmitoyl-CoA(4-) + FADH2(2-)  (mitochondrion)
   Genes: HGNC:4801 and HGNC:92

373. (S)-3-Hydroxyhexadecanoyl-CoA:NAD+ oxidoreductase Fatty acid elongation in mitochondria / Fatty acid metabolism EC:1.1.1.211 EC:1.1.1.35
   (S)-3-hydroxypalmitoyl-CoA(4-) + NAD(1-) -> 3-oxopalmitoyl-CoA(4-) + H+ + NADH(2-)  (mitochondrion)
   Genes: HGNC:3247 and HGNC:4799 and HGNC:4801

374. transport of 3-hydroxyhexadecanoylcoa from mitochondria into the cytosol
   (S)-3-hydroxypalmitoyl-CoA(4-) [mitochondrion] <-> (S)-3-hydroxypalmitoyl-CoA(4-) [cytoplasm]
   Genes: HGNC:2690

375. fatty acid beta oxidation(C18:2-->C18:2OH)m
   FAD + H2O + linoleoyl-CoA -> 3-hydroxyoctadecadienoylcoa + FADH2(2-)  (mitochondrion)
   Genes: HGNC:4801 and HGNC:92

376. transport of 3-hydroxyoctadecadienoyl coa from mitochondria into cytosol
   3-hydroxyoctadecadienoylcoa [mitochondrion] <-> 3-hydroxyoctadecadienoylcoa [cytoplasm]
   Genes: HGNC:2690

377. fatty acid beta oxidation(C22:5-->C22:6)m
   docosa-4,7,10,13,16-pentaenoyl coenzyme A + FAD -> 2,4,7,10,13,16-docosahexenoylcoa + FADH2(2-)  (mitochondrion)
   Genes: HGNC:92

378. fatty acid beta oxidation(C22:6-->C22:5)m
   2,4,7,10,13,16-docosahexenoylcoa + H+ + NADPH(4-) -> 3,7,10,13,16-docosapentenoylcoa + NADP(3-)  (mitochondrion)
   Genes: HGNC:2753

379. isomerization(C22:5)m
   3,7,10,13,16-docosapentenoylcoa -> 2,7,10,13,16-docosapentenoylcoa  (mitochondrion)
   Genes: HGNC:2703

380. fatty acid beta oxidation(C22:5-->C22:6)x
   docosa-4,7,10,13,16-pentaenoyl coenzyme A + dioxygen -> 2,4,7,10,13,16-docosahexenoylcoa + hydrogen peroxide  (peroxisome)
   Genes: HGNC:119

381. fatty acid beta oxidation(C22:6-->C22:7)m
   docosahexaenoyl-CoA(4-) + FAD -> 2,4,7,10,13,16,19-docosaheptenoylcoa + FADH2(2-)  (mitochondrion)
   Genes: HGNC:92

382. fatty acid beta oxidation(C22:7-->C22:6)m
   2,4,7,10,13,16,19-docosaheptenoylcoa + H+ + NADPH(4-) -> 3,7,10,13,16,19-docosahexenoylcoa + NADP(3-)  (mitochondrion)
   Genes: HGNC:2753

383. isomerization(C22:6)m
   3,7,10,13,16,19-docosahexenoylcoa -> 2,7,10,13,16,19-docosahexenoylcoa  (mitochondrion)
   Genes: HGNC:2703

384. fatty acid beta oxidation(C5-->C5OH)m
   3-methylbut-2-enoyl-CoA(4-) + H2O + 4 H+ -> 3-hydroxyisovaleryl-CoA  (mitochondrion)

385. transport of 3-hydroxyisovalerylcoa from mitochondria into the cytosol
   3-hydroxyisovaleryl-CoA [mitochondrion] <-> 3-hydroxyisovaleryl-CoA [cytoplasm]
   Genes: HGNC:2690

386. fatty acid omega oxidation(w-OHC16-->C16DC)c
   H2O + 2 NAD(1-) + 16-hydroxypalmitate -> H+ + hexadecanedioic acid + 2 NADH(2-)  (cytoplasm)
   Genes: HGNC:253 and HGNC:403

387. transport of 2-methylcrotonoyl-CoA into cytosol
   2-methylcrotonoyl-CoA(4-) [mitochondrion] <-> 2-methylcrotonoyl-CoA(4-) [cytoplasm]
   Genes: HGNC:2690

388. transport of (R)-3-hydroxybutanoyl-CoA into cytosol
   (R)-3-hydroxybutanoyl-CoA(4-) [mitochondrion] <-> (R)-3-hydroxybutanoyl-CoA(4-) [cytoplasm]
   Genes: HGNC:2690

389. transport of Decanoate (n-C10:0) into the cell by diffusion
   decanoate [extracellular space] <-> decanoate [cytoplasm]
   Genes: HGNC:10996

390. transport of Decanoate (n-C10:0) into the E.R. by diffusion
   decanoate [cytoplasm] <-> decanoate [endoplasmic reticulum]

391. fatty acid omega oxidation(MC10-->w-OHMC10)er
   decanoate + H+ + NADPH(4-) + dioxygen -> H2O + NADP(3-) + w-hydroxydecanoicacid  (endoplasmic reticulum)
   Genes: HGNC:2645 and HGNC:2646

392. transport of w-hydroxydecanoic acid by diffusion
   w-hydroxydecanoicacid [endoplasmic reticulum] <-> w-hydroxydecanoicacid [cytoplasm]

393. fatty acid omega oxidation(w-OHMC10-->DC10)c
   H2O + 2 NAD(1-) + w-hydroxydecanoicacid -> 3 H+ + 2 NADH(2-) + sebacic acid  (cytoplasm)
   Genes: HGNC:253 and HGNC:403

394. uptake of docosanoic acid by cells by diffusion
   behenate [extracellular space] <-> behenate [cytoplasm]

395. transport of glutaryl-CoA(5-) from mitochondria into cytosol
   glutaryl-CoA(5-) [mitochondrion] <-> glutaryl-CoA(5-) [cytoplasm]
   Genes: HGNC:2690

396. transport of (S)-3-Hydroxydecanoyl-CoA from mitochondria into the cytosol
   (S)-3-hydroxydecanoyl-CoA(4-) [mitochondrion] <-> (S)-3-hydroxydecanoyl-CoA(4-) [cytoplasm]
   Genes: HGNC:2690

397. transport of Isovaleryl-CoA from mitochondria into cytosol
   isovaleryl-CoA(4-) [mitochondrion] -> isovaleryl-CoA(4-) [cytoplasm]
   Genes: HGNC:2690

398. transport of myristoyl carnitine into extra cellular space
   O-tetradecanoyl-L-carnitine [cytoplasm] -> O-tetradecanoyl-L-carnitine [extracellular space]

399. Palmitate:CoA ligase (AMP-forming) Fatty acid metabolism EC:6.2.1.3
   ATP(4-) + coenzyme A(4-) + palmitate -> AMP(2-) + palmitoyl-CoA(4-) + diphosphate(3-)  (endoplasmic reticulum)
   Genes: HGNC:10996 or HGNC:16496 or HGNC:16526 or HGNC:24174 or HGNC:3569 or HGNC:3570 or HGNC:3571

400. EC:6.2.1.3
   ATP(4-) + coenzyme A(4-) + palmitoleate <-> palmitoleoyl-CoA(4-) + AMP(2-) + diphosphate(3-)  (endoplasmic reticulum)
   Genes: HGNC:10996 or HGNC:16496 or HGNC:16526 or HGNC:24174 or HGNC:3569 or HGNC:3570 or HGNC:3571

401. Palmitoyl-CoA:L-carnitine O-palmitoyltransferase Fatty acid metabolism EC:2.3.1.21
   palmitoleoyl-CoA(4-) + (R)-carnitine <-> coenzyme A(4-) + O-palmitoleoylcarnitine  (endoplasmic reticulum)

402. Palmitoyl-CoA:L-carnitine O-palmitoyltransferase Fatty acid metabolism EC:2.3.1.21
   coenzyme A(4-) + O-palmitoyl-L-carnitine -> (R)-carnitine + palmitoyl-CoA(4-)  (endoplasmic reticulum)

403. Palmitoyl-CoA:L-carnitine O-palmitoyltransferase Fatty acid metabolism EC:2.3.1.21
   (R)-carnitine + linoleoyl-CoA <-> coenzyme A(4-) + O-linoelaidylcarnitine  (endoplasmic reticulum)

404. Palmitoyl-CoA:L-carnitine O-palmitoyltransferase Fatty acid metabolism EC:2.3.1.21
   arachidonoyl-CoA(4-) + (R)-carnitine <-> C20:4 carnitine + coenzyme A(4-)  (endoplasmic reticulum)

405. EC:6.2.1.3
   ATP(4-) + coenzyme A(4-) + palmitoleate -> AMP(2-) + (E)-hexadec-2-enoyl-CoA(4-) + diphosphate(3-)  (endoplasmic reticulum)
   Genes: HGNC:10996 or HGNC:16496 or HGNC:16526 or HGNC:24174 or HGNC:3569 or HGNC:3570 or HGNC:3571

406. RE3114
   ATP(4-) + coenzyme A(4-) + alpha-linolenate <-> AMP(2-) + alpha-linolenoyl-CoA + diphosphate(3-)  (endoplasmic reticulum)
   Genes: HGNC:10996 or HGNC:16496 or HGNC:16526 or HGNC:3569 or HGNC:3570 or HGNC:3571

407. RE3132
   ATP(4-) + coenzyme A(4-) + all-cis-5,8,11,14,17-icosapentaenoate <-> AMP(2-) + diphosphate(3-) + (5Z,8Z,11Z,14Z,17Z)-icosapentaenoyl-CoA(4-)  (endoplasmic reticulum)
   Genes: HGNC:10996 or HGNC:16496 or HGNC:16526 or HGNC:3569 or HGNC:3570 or HGNC:3571

408. RE3146
   ATP(4-) + coenzyme A(4-) + (6Z,9Z,12Z,15Z,18Z,21Z)-tetracosahexaenoate <-> AMP(2-) + diphosphate(3-) + (6Z,9Z,12Z,15Z,18Z,21Z)-tetracosahexaenoyl-CoA(4-)  (endoplasmic reticulum)
   Genes: HGNC:10996 or HGNC:16496 or HGNC:16526 or HGNC:3569 or HGNC:3570 or HGNC:3571

409. RE3160
   ATP(4-) + coenzyme A(4-) + (6Z,9Z,12Z,15Z,18Z)-tetracosapentaenoate <-> AMP(2-) + diphosphate(3-) + (6Z,9Z,12Z,15Z,18Z)-tetracosapentaenoyl-CoA(4-)  (endoplasmic reticulum)
   Genes: HGNC:10996 or HGNC:16496 or HGNC:16526 or HGNC:3569 or HGNC:3570 or HGNC:3571

410. EC:6.2.1.3
   ATP(4-) + coenzyme A(4-) + stearate -> AMP(2-) + diphosphate(3-) + stearoyl-CoA(4-)  (endoplasmic reticulum)
   Genes: HGNC:10996 or HGNC:16496 or HGNC:16526 or HGNC:24174 or HGNC:3569 or HGNC:3570 or HGNC:3571

411. EC:6.2.1.3
   ATP(4-) + coenzyme A(4-) + oleate -> AMP(2-) + oleoyl-CoA(4-) + diphosphate(3-)  (endoplasmic reticulum)
   Genes: HGNC:10996 or HGNC:16496 or HGNC:16526 or HGNC:24174 or HGNC:3569 or HGNC:3570 or HGNC:3571

412. EC:6.2.1.3
   ATP(4-) + coenzyme A(4-) + linoleate -> AMP(2-) + linoleoyl-CoA + diphosphate(3-)  (endoplasmic reticulum)
   Genes: HGNC:10996 or HGNC:16496 or HGNC:16526 or HGNC:24174 or HGNC:3569 or HGNC:3570 or HGNC:3571

413. EC:6.2.1.3
   ATP(4-) + coenzyme A(4-) + alpha-linolenate -> AMP(2-) + gamma-linolenoyl-CoA(4-) + diphosphate(3-)  (endoplasmic reticulum)
   Genes: HGNC:10996 or HGNC:16496 or HGNC:16526 or HGNC:24174 or HGNC:3569 or HGNC:3570 or HGNC:3571

414. EC:6.2.1.3
   ATP(4-) + coenzyme A(4-) + gamma-linolenate -> AMP(2-) + gamma-linolenoyl-CoA(4-) + diphosphate(3-)  (endoplasmic reticulum)
   Genes: HGNC:10996 or HGNC:16496 or HGNC:16526 or HGNC:24174 or HGNC:3569 or HGNC:3570 or HGNC:3571

415. EC:6.2.1.3, EC 6.2.1.15
   arachidonate + ATP(4-) + coenzyme A(4-) -> AMP(2-) + arachidonoyl-CoA(4-) + diphosphate(3-)  (endoplasmic reticulum)
   Genes: HGNC:10996 or HGNC:16496 or HGNC:16526 or HGNC:24174 or HGNC:3569 or HGNC:3570 or HGNC:3571

416. fatty acid activation(C16DC)er
   ATP(4-) + coenzyme A(4-) + hexadecanedioic acid -> AMP(2-) + 2 H+ + hexadecanedioylcoa + diphosphate(3-)  (endoplasmic reticulum)
   Genes: HGNC:16526

417. transport of hexadecanedioyl coa
   hexadecanedioylcoa [endoplasmic reticulum] <-> hexadecanedioylcoa [cytoplasm]
   Genes: HGNC:2690

418. transport of hexadecanedioyl coa
   hexadecanedioylcoa [endoplasmic reticulum] -> hexadecanedioylcoa [peroxisome]
   Genes: HGNC:2690

419. Beta oxidation of long chain fatty acid (odd chain)
   undecanoyl-CoA(4-) + coenzyme A(4-) + FAD + H2O + NAD(1-) -> acetyl-CoA(4-) + nonanoyl-CoA(4-) + FADH2(2-) + H+ + NADH(2-)  (mitochondrion)
   Genes: (HGNC:4801 and HGNC:4803 and HGNC:88) or (HGNC:4801 and HGNC:4803 and HGNC:89) or (HGNC:4801 and HGNC:4803 and HGNC:92)

420. Beta oxidation of long chain fatty acid (odd chain)
   nonanoyl-CoA(4-) + coenzyme A(4-) + FAD + H2O + NAD(1-) -> acetyl-CoA(4-) + heptanoyl-CoA(4-) + FADH2(2-) + H+ + NADH(2-)  (mitochondrion)
   Genes: (HGNC:4801 and HGNC:4803 and HGNC:88) or (HGNC:4801 and HGNC:4803 and HGNC:89) or (HGNC:4801 and HGNC:4803 and HGNC:92)

421. Beta oxidation of long chain fatty acid (odd chain)
   heptanoyl-CoA(4-) + coenzyme A(4-) + FAD + H2O + NAD(1-) -> acetyl-CoA(4-) + pentanoyl-CoA(4-) + FADH2(2-) + H+ + NADH(2-)  (mitochondrion)
   Genes: (HGNC:4801 and HGNC:4803 and HGNC:88) or (HGNC:4801 and HGNC:4803 and HGNC:89) or (HGNC:4801 and HGNC:4803 and HGNC:90) or (HGNC:4801 and HGNC:4803 and HGNC:91)

422. Beta oxidation of long chain fatty acid (odd chain)
   pentanoyl-CoA(4-) + coenzyme A(4-) + FAD + H2O + NAD(1-) -> acetyl-CoA(4-) + FADH2(2-) + H+ + NADH(2-) + propionyl-CoA(4-)  (mitochondrion)
   Genes: (HGNC:4801 and HGNC:4803 and HGNC:88) or (HGNC:4801 and HGNC:4803 and HGNC:89) or (HGNC:4801 and HGNC:4803 and HGNC:90) or (HGNC:4801 and HGNC:4803 and HGNC:91)

423. Beta oxidation fatty acid
   C12:1 fatty acyl-coa, derived from C18:1 + coenzyme A(4-) + H2O + NAD(1-) -> acetyl-CoA(4-) + decanoyl-CoA(4-) + H+ + NADH(2-)  (mitochondrion)
   Genes: (HGNC:14601 and HGNC:4801 and HGNC:4803) or (HGNC:2703 and HGNC:4801 and HGNC:4803)

424. Beta oxidation of fatty acid
   C12:2 fatty acyl-coa, derived from C18:2 + coenzyme A(4-) + H2O + NAD(1-) -> acetyl-CoA(4-) + C10:1 fatty acyl-coa, derived from C18:2 + H+ + NADH(2-)  (mitochondrion)
   Genes: (HGNC:14601 and HGNC:4801 and HGNC:4803) or (HGNC:2703 and HGNC:4801 and HGNC:4803)

425. Beta oxidation of long chain fatty acid (odd chain)
   tridecanoyl-CoA(4-) + coenzyme A(4-) + FAD + H2O + NAD(1-) -> acetyl-CoA(4-) + undecanoyl-CoA(4-) + FADH2(2-) + H+ + NADH(2-)  (mitochondrion)
   Genes: (HGNC:21497 and HGNC:4801 and HGNC:4803) or (HGNC:4801 and HGNC:4803 and HGNC:88) or (HGNC:4801 and HGNC:4803 and HGNC:89) or (HGNC:4801 and HGNC:4803 and HGNC:92)

426. Beta oxidation fatty acid
   C14:1 fatty acyl-coa, derived from C18:1 + coenzyme A(4-) + FAD + H2O + NAD(1-) -> acetyl-CoA(4-) + C12:1 fatty acyl-coa, derived from C18:1 + FADH2(2-) + H+ + NADH(2-)  (mitochondrion)
   Genes: (HGNC:21497 and HGNC:4801 and HGNC:4803) or (HGNC:4801 and HGNC:4803 and HGNC:88) or (HGNC:4801 and HGNC:4803 and HGNC:89) or (HGNC:4801 and HGNC:4803 and HGNC:92)

427. Beta oxidation of fatty acid
   C14:2 fatty acyl-coa, derived from C18:2 + coenzyme A(4-) + FAD + H2O + NAD(1-) -> acetyl-CoA(4-) + C12:2 fatty acyl-coa, derived from C18:2 + FADH2(2-) + H+ + NADH(2-)  (mitochondrion)
   Genes: (HGNC:21497 and HGNC:4801 and HGNC:4803) or (HGNC:4801 and HGNC:4803 and HGNC:88) or (HGNC:4801 and HGNC:4803 and HGNC:89) or (HGNC:4801 and HGNC:4803 and HGNC:92)

428. Beta oxidation of long chain fatty acid (odd chain)
   coenzyme A(4-) + FAD + H2O + NAD(1-) + pentadecanoyl Coenzyme A -> acetyl-CoA(4-) + tridecanoyl-CoA(4-) + FADH2(2-) + H+ + NADH(2-)  (mitochondrion)
   Genes: (HGNC:21497 and HGNC:4801 and HGNC:4803) or (HGNC:4801 and HGNC:4803 and HGNC:88) or (HGNC:4801 and HGNC:4803 and HGNC:89) or (HGNC:4801 and HGNC:4803 and HGNC:92)

429. Beta oxidation of long chain fatty acid
   coenzyme A(4-) + FAD + H2O + NAD(1-) + palmitoyl-CoA(4-) -> acetyl-CoA(4-) + FADH2(2-) + H+ + NADH(2-) + myristoyl-CoA(4-)  (mitochondrion)
   Genes: (HGNC:21497 and HGNC:4801 and HGNC:4803) or (HGNC:4801 and HGNC:4803 and HGNC:88) or (HGNC:4801 and HGNC:4803 and HGNC:89) or (HGNC:4801 and HGNC:4803 and HGNC:92)

430. Beta oxidation fatty acid
   C16:1 fatty acyl-coa, derived from C18:1 + coenzyme A(4-) + FAD + H2O + NAD(1-) -> acetyl-CoA(4-) + C14:1 fatty acyl-coa, derived from C18:1 + FADH2(2-) + H+ + NADH(2-)  (mitochondrion)
   Genes: (HGNC:21497 and HGNC:4801 and HGNC:4803) or (HGNC:4801 and HGNC:4803 and HGNC:88) or (HGNC:4801 and HGNC:4803 and HGNC:89) or (HGNC:4801 and HGNC:4803 and HGNC:92)

431. Beta oxidation of fatty acid
   C16:2 fatty acyl-coa, derived from C18:2 + coenzyme A(4-) + FAD + H2O + NAD(1-) -> acetyl-CoA(4-) + C14:2 fatty acyl-coa, derived from C18:2 + FADH2(2-) + H+ + NADH(2-)  (mitochondrion)
   Genes: (HGNC:21497 and HGNC:4801 and HGNC:4803) or (HGNC:4801 and HGNC:4803 and HGNC:88) or (HGNC:4801 and HGNC:4803 and HGNC:89) or (HGNC:4801 and HGNC:4803 and HGNC:92)

432. Beta oxidation of fatty acid
   C16:2 fatty acyl-coa, derived from C18:2 + coenzyme A(4-) + FAD + H2O + NAD(1-) -> acetyl-CoA(4-) + C14:2 fatty acyl-coa, derived from C18:3 + FADH2(2-) + H+ + NADH(2-)  (mitochondrion)
   Genes: (HGNC:21497 and HGNC:4801 and HGNC:4803) or (HGNC:4801 and HGNC:4803 and HGNC:88) or (HGNC:4801 and HGNC:4803 and HGNC:89) or (HGNC:4801 and HGNC:4803 and HGNC:92)

433. Beta oxidation of fatty acid
   C16:3 fatty acyl-coa, derived from C18:3 + coenzyme A(4-) + FAD + H2O + NAD(1-) -> acetyl-CoA(4-) + C14:3 fatty acyl-coa, derived from C18:3 + FADH2(2-) + H+ + NADH(2-)  (mitochondrion)
   Genes: (HGNC:21497 and HGNC:4801 and HGNC:4803) or (HGNC:4801 and HGNC:4803 and HGNC:88) or (HGNC:4801 and HGNC:4803 and HGNC:89) or (HGNC:4801 and HGNC:4803 and HGNC:92)

434. Beta oxidation of long chain fatty acid (odd chain)
   coenzyme A(4-) + FAD + H2O + heptadecanoyl coa + NAD(1-) -> acetyl-CoA(4-) + FADH2(2-) + H+ + NADH(2-) + pentadecanoyl Coenzyme A  (mitochondrion)
   Genes: (HGNC:21497 and HGNC:4801 and HGNC:4803) or (HGNC:4801 and HGNC:4803 and HGNC:88) or (HGNC:4801 and HGNC:4803 and HGNC:89) or (HGNC:4801 and HGNC:4803 and HGNC:92)

435. Beta oxidation fatty acid
   coenzyme A(4-) + FAD + H2O + NAD(1-) + trans-2-octadecenoyl-CoA -> acetyl-CoA(4-) + C16:1 fatty acyl-coa, derived from C18:1 + FADH2(2-) + H+ + NADH(2-)  (mitochondrion)
   Genes: (HGNC:21497 and HGNC:4801 and HGNC:4803) or (HGNC:4801 and HGNC:4803 and HGNC:88) or (HGNC:4801 and HGNC:4803 and HGNC:89) or (HGNC:4801 and HGNC:4803 and HGNC:92)

436. Beta oxidation of fatty acid
   coenzyme A(4-) + FAD + H2O + linoelaidyl coenzyme A + NAD(1-) -> acetyl-CoA(4-) + C16:2 fatty acyl-coa, derived from C18:2 + FADH2(2-) + H+ + NADH(2-)  (mitochondrion)
   Genes: (HGNC:21497 and HGNC:4801 and HGNC:4803) or (HGNC:4801 and HGNC:4803 and HGNC:88) or (HGNC:4801 and HGNC:4803 and HGNC:89) or (HGNC:4801 and HGNC:4803 and HGNC:92)

437. Beta oxidation of fatty acid
   coenzyme A(4-) + FAD + H2O + linoleoyl-CoA + NAD(1-) -> acetyl-CoA(4-) + C16:2 fatty acyl-coa, derived from C18:2 + FADH2(2-) + H+ + NADH(2-)  (mitochondrion)
   Genes: (HGNC:21497 and HGNC:4801 and HGNC:4803) or (HGNC:4801 and HGNC:4803 and HGNC:88) or (HGNC:4801 and HGNC:4803 and HGNC:89) or (HGNC:4801 and HGNC:4803 and HGNC:92)

438. Beta oxidation of fatty acid
   coenzyme A(4-) + FAD + H2O + alpha-linolenoyl-CoA + NAD(1-) -> acetyl-CoA(4-) + C16:3 fatty acyl-coa, derived from C18:3 + FADH2(2-) + H+ + NADH(2-)  (mitochondrion)
   Genes: (HGNC:21497 and HGNC:4801 and HGNC:4803) or (HGNC:4801 and HGNC:4803 and HGNC:88) or (HGNC:4801 and HGNC:4803 and HGNC:89) or (HGNC:4801 and HGNC:4803 and HGNC:92)

439. Beta oxidation of long chain fatty acid
   coenzyme A(4-) + docosa-4,7,10,13,16-pentaenoyl coenzyme A + FAD + H2O + NAD(1-) + NADPH(4-) -> acetyl-CoA(4-) + arachidonoyl-CoA(4-) + FADH2(2-) + NADH(2-) + NADP(3-)  (mitochondrion)
   Genes: (HGNC:14601 and HGNC:21497 and HGNC:2753 and HGNC:4801 and HGNC:4803) or (HGNC:14601 and HGNC:2753 and HGNC:30211 and HGNC:4801 and HGNC:4803) or (HGNC:14601 and HGNC:2753 and HGNC:4801 and HGNC:4803 and HGNC:88) or (HGNC:14601 and HGNC:2753 and HGNC:4801 and HGNC:4803 and HGNC:92) or (HGNC:21497 and HGNC:2703 and HGNC:2753 and HGNC:4801 and HGNC:4803) or (HGNC:2703 and HGNC:2753 and HGNC:30211 and HGNC:4801 and HGNC:4803) or (HGNC:2703 and HGNC:2753 and HGNC:4801 and HGNC:4803 and HGNC:88) or (HGNC:2703 and HGNC:2753 and HGNC:4801 and HGNC:4803 and HGNC:92)

Subsystem: Fatty acid oxidation